AGORA2 Enterococcus faecalis TX0309A: Lysine metabolism
Organism: Enterococcus faecalis TX0309A
11 reactions and 14 genes.

- N2-Acetyl-L-aminoadipyl-delta-phosphate + Nicotinamide adenine dinucleotide phosphate - reduced => N2-Acetyl-L-aminoadipate semialdehyde + Nicotinamide adenine dinucleotide phosphate + hydrogenphosphate in the cytosol. Lysine biosynthesis AAA pathway 2/AcetylCoA to Lysine, encoded by HMPREF9506_RS17960 or WP_002381968.1.
- Water + Lysopine + Nicotinamide adenine dinucleotide phosphate <=> proton + L-lysine + Nicotinamide adenine dinucleotide phosphate - reduced + Pyruvate in the cytosol. N2-(D-1-carboxylethyl)-L-lysine:NADP+ oxidoreductase (L-lysine-forming), encoded by WP_002363318.1 or HMPREF9506_RS17740 or HMPREF9506_RS10455 or WP_002387085.1.
- proton + L-lysine => 1,5-Diaminopentane + Carbon dioxide in the cytosol. lysine decarboxylase (EC 4.1.1.18), no gene assigned.
- L-Aspartate 4-semialdehyde + Pyruvate <=> 4-hydroxy-tetrahydrodipicolinate + Water + proton in the cytosol. 4-hydroxy-tetrahydrodipicolinate synthase, encoded by 749503.3.2761.peg.
- 4-hydroxy-tetrahydrodipicolinate + proton + Nicotinamide adenine dinucleotide - reduced <=> Water + Nicotinamide adenine dinucleotide + 2,3,4,5-Tetrahydrodipicolinate in the cytosol. 4-hydroxy-tetrahydrodipicolinate reductase, encoded by 749503.3.2389.peg.
- L-glutamate + Water + proton + 2,3,4,5-Tetrahydrodipicolinate => LL-2,6-Diaminoheptanedioate + 2-Oxoglutarate in the cytosol. L,L-diaminopimelate aminotransferase (irreversible), encoded by 749503.3.289.peg.
- LL-2,6-Diaminoheptanedioate <=> meso-2,6-Diaminoheptanedioate in the cytosol. diaminopimelate epimerase (EC 5.1.1.7), encoded by HMPREF9506_RS07255 or WP_002387689.1.
- 2-Oxoglutarate + N6-Acetyl-LL-2,6-diaminoheptanedioate <=> N Acetyl L 2 amino 6 oxopimelate + L-glutamate in the cytosol. Acetyl-L,L-diaminopimelate aminotransferase (EC 2.6.1.-), encoded by 749503.3.288.peg.
- Nicotinamide adenine dinucleotide + 2,3,4,5-Tetrahydrodipicolinate <=> 2,3-Dihydrodipicolinate + proton + Nicotinamide adenine dinucleotide - reduced in the cytosol. 2,3,4,5-Tetrahydrodipicolinate:NAD+ oxidoreductase, encoded by WP_002391225.1.
- 2,3-Dihydrodipicolinate + proton + Nicotinamide adenine dinucleotide phosphate - reduced => Nicotinamide adenine dinucleotide phosphate + 2,3,4,5-Tetrahydrodipicolinate in the cytosol. dihydrodipicolinate reductase (NADPH) (EC 1.3.1.26), encoded by WP_002391225.1.
- Water + N6-Acetyl-LL-2,6-diaminoheptanedioate => LL-2,6-Diaminoheptanedioate + Acetate in the cytosol. N-acetyl-L,L-diaminopimelate deacetylase irreversible, encoded by 749503.3.682_17.peg.